Path2Models BMID000000142165: Benzoxazinoid biosynthesis
Organism: Chlamydia trachomatis IU888
1 reaction and 2 genes.
The model assigns no subsystems; reactions are grouped by the KEGG pathway of their KEGG reaction, so a group may be only a fragment of its pathway. Arrows are two-way because the pipeline did not curate directions.

1. (1S,2R)-1-C-(indol-3-yl)glycerol 3-phosphate D-glyceraldehyde-3-phosphate-lyase, EC 4.1.2.8, 4.2.1.20
   indole + D-glyceraldehyde 3-phosphate ⇌ (1S,2R)-1-C-(indol-3-yl)glycerol 3-phosphate(2-)  (intracellular)
   Genes: BN442_1701 or MetaCyc_GJU4_176_MONOMER

Genes: BN442_1701, MetaCyc_GJU4_176_MONOMER